A KEGG organism pathway
Organism: Escherichia coli O150:H5 SE15 (commensal) (Prokaryotes > Bacteria > Enterobacteria > Escherichia)
Genes are placed on KEGG's reference pathway by orthology. The organism may not use every step.

Genes:
ECSF_1789: flagellar hook-basal body complex protein FliE [K02408]
ECSF_1790: flagellar hook-basal body MS ring protein FliF [K02409]
ECSF_1791: flagellar motor switch protein FliG [K02410]
ECSF_1792: flagellar assembly protein FliH [K02411]
ECSF_1793: flagellum-specific ATP synthase [K02412; EC 7.4.2.8]
ECSF_1794: flagellar protein FliJ [K02413]
ECSF_1795: flagellar hook-length control protein [K02414]
ECSF_1796: flagellar protein FliL [K02415]
ECSF_1797: flagellar motor switch protein FliM [K02416]
ECSF_1798: flagellar motor switch protein FliN [K02417]
ECSF_1799: flagellar protein FliO [K02418]
ECSF_1800: flagellar biosynthetic protein FliP [K02419]
ECSF_1801: flagellar biosynthetic protein FliQ [K02420]
ECSF_1802: flagellar biosynthetic protein FliR [K02421]
ECSF_1737: flagellar protein FlhE [K03516]
ECSF_0235: flagellar biosynthetic protein [K02400]
ECSF_1738: flagellar protein FlhA [K02400]
ECSF_1739: flagellar protein FlhB [K02401]
ECSF_0971: flagellar basal body P-ring protein FlgA precursor [K02386]
ECSF_0972: flagellar basal-body rod protein FlgB [K02387]
ECSF_0973: flagellar basal-body rod protein FlgC [K02388]
ECSF_0974: flagellar hook formation protein FlgD [K02389]
ECSF_0975: flagellar hook protein FlgE [K02390]
ECSF_0976: flagellar basal-body rod protein FlgF [K02391]
ECSF_0977: flagellar basal-body rod protein FlgG [K02392]
ECSF_0978: flagellar basal-body L-ring protein FlgH [K02393]
ECSF_0979: flagellar basal-body P-ring protein FlgI [K02394]
ECSF_0980: flagellar basal-body protein FlgJ [K02395]
ECSF_0981: flagellar hook-filament junction protein 1 FlgK [K02396]
ECSF_0982: flagellar hook-filament junction protein 3 FlgL [K02397]
ECSF_1776: flagellar protein FliC [K02406]
ECSF_1777: flagellar protein FliD [K02407]
ECSF_1778: flagellar protein FliS [K02422]
ECSF_1779: flagellar protein FliT [K02423]
ECSF_1748: proton conductor component of motor [K02556]
ECSF_0234: putative motility protein [K02557]
ECSF_1747: chemotaxis protein MotB [K02557]
ECSF_0970: negative regulator of flagellin synthesis [K02398]
ECSF_0969: flagella synthesis protein FlgN [K02399]
ECSF_1772: cystine-binding periplasmic protein precursor [K02424]
ECSF_1773: conserved hypothetical protein [K02425]
ECSF_2911: RNA polymerase sigma factor RpoD [K03086]
ECSF_1750: transcriptional activator [K02403]
ECSF_1749: transcriptional activator [K02402]
ECSF_3034: RNA polymerase sigma-54 factor [K03092]
ECSF_1774: RNA polymerase sigma factor for flagellar operon [K02405]

Name of this pathway: Flagellar assembly - Escherichia coli O150:H5 SE15 (commensal)
KEGG pathway ese02040
Class: Cellular Processes > Cell motility
